One subsystem of rhtoGEM (SysBioChalmers/workshops), a genome-scale metabolic model of Rhodotorula toruloides: 19 reactions and 19 genes.

- D-fructose 1-phosphate ⇌ D-glyceraldehyde + dihydroxyacetone phosphate in the cytoplasm. D-fructose 1-phosphate D-glyceraldehyde-3-phosphate-lyase (EC 4.1.2.13), encoded by RHTO_03043. Included by getModelFromHomology
- D-fructose 1,6-bisphosphate ⇌ dihydroxyacetone phosphate + glyceraldehyde 3-phosphate in the cytoplasm. fructose-bisphosphate aldolase (EC 4.1.2.13), encoded by RHTO_03043. Included by getModelFromHomology
- sedoheptulose 1,7-bisphosphate ⇌ D-erythrose 4-phosphate + dihydroxyacetone phosphate in the cytoplasm. sedoheptulose 1,7-bisphosphate D-glyceraldehyde-3-phosphate-lyase (EC 4.1.2.13), encoded by RHTO_03043. Included by getModelFromHomology
- dihydroxyacetone phosphate ⇌ glyceraldehyde 3-phosphate in the cytoplasm. triose-phosphate isomerase (EC 5.3.1.1), encoded by RHTO_01329. Included by getModelFromHomology
- D-glucitol + NAD → D-fructose + H+ + NADH in the cytoplasm. D-sorbitol dehydrogenase (D-fructose producing) (EC 1.1.1.14), encoded by RHTO_01629 or RHTO_01970. Included by getModelFromHomology
- ATP + D-fructose → ADP + D-fructose 6-phosphate + H+ in the cytoplasm. hexokinase (D-fructose:ATP) (EC 2.7.1.1), encoded by RHTO_06072 or RHTO_06870. Included by getModelFromHomology
- ATP + D-fructose 6-phosphate → ADP + beta-D-fructose 2,6-bisphosphate + H+ in the cytoplasm. 6-phosphofructo-2-kinase (EC 2.7.1.105), encoded by RHTO_02818. Included by getModelFromHomology
- beta-D-fructose 2,6-bisphosphate + H2O → D-fructose 6-phosphate + phosphate in the cytoplasm. fructose-2,6-bisphosphate 2-phosphatase (EC 3.1.3.46), encoded by RHTO_00056 or RHTO_02818. Included by getModelFromHomology
- D-mannose 6-phosphate ⇌ D-fructose 6-phosphate in the cytoplasm. mannose-6-phosphate isomerase (EC 5.3.1.8), encoded by RHTO_04622. Included by getModelFromHomology
- ATP + D-fructose 6-phosphate → ADP + D-fructose 1,6-bisphosphate + H+ in the cytoplasm. phosphofructokinase (EC 2.7.1.11), encoded by RHTO_00494. Included by getModelFromHomology
- D-fructose 1,6-bisphosphate + H2O → D-fructose 6-phosphate + phosphate in the cytoplasm. fructose-bisphosphatase (EC 3.1.3.11), encoded by RHTO_03046. Included by getModelFromHomology
- D-mannitol + NADP(+) ⇌ D-fructose + H+ + NADPH in the cytoplasm. mannitol dehydrogenase (EC 1.1.1.138), encoded by RHTO_00373 or RHTO_03444 or RHTO_03473 or RHTO_07844. Included by getModelFromHomology
- ATP + glycerone → ADP + dihydroxyacetone phosphate + H+ in the cytoplasm. dihydroxyacetone kinase (EC 2.7.1.28, 2.7.1.29), encoded by RHTO_04669. Included by getModelFromHomology
- ATP + D-glucose → ADP + D-glucose 6-phosphate + H+ in the cytoplasm. hexokinase (D-glucose:ATP) (EC 2.7.1.1, 2.7.1.2), encoded by RHTO_06072 or RHTO_06870. Included by getModelFromHomology
- ATP + D-mannose → ADP + D-mannose 6-phosphate + H+ in the cytoplasm. hexokinase (D-mannose:ATP) (EC 2.7.1.1), encoded by RHTO_06072 or RHTO_06870. Included by getModelFromHomology
- D-mannose 1-phosphate ⇌ D-mannose 6-phosphate in the cytoplasm. phosphomannomutase (EC 5.4.2.8), encoded by RHTO_04193. Included by getModelFromHomology
- L-glucitol + NAD → H+ + L-sorbose + NADH in the cytoplasm. L-sorbitol dehydrogenase (L-sorbose-producing) (EC 1.1.1.14), encoded by RHTO_01629 or RHTO_01970. Included by getModelFromHomology
- D-mannose 1-phosphate + GTP + H+ → diphosphate + GDP-alpha-D-mannose in the cytoplasm. mannose-1-phosphate guanylyltransferase (EC 2.7.7.13), encoded by RHTO0S_05e02982g or RHTO_02463. Included by getModelFromHomology
- ATP + sedoheptulose 7-phosphate → ADP + H+ + sedoheptulose 1,7-bisphosphate in the cytoplasm. phosphofructokinase (s7p) (EC 2.7.1.11), encoded by RHTO_00494. Included by getModelFromHomology

Genes: RHTO_02818, RHTO_03043, RHTO_01629, RHTO_01970, RHTO_04669, RHTO_00056, RHTO_03046, RHTO_06072, RHTO_06870, RHTO0S_05e02982g, RHTO_02463, RHTO_04622, RHTO_00494, RHTO_04193, RHTO_01329, RHTO_00373, RHTO_03444, RHTO_03473, RHTO_07844

Subsystem: Fructose and mannose metabolism